# Biosynthesis of various plant secondary metabolites - Turicibacter sp. KK003
KEGG pathway tuk00999
Organism: Turicibacter sp. KK003 (Prokaryotes > Bacteria > other Bacillota > Turicibacter)
The steps and any description are KEGG's general ones. This genome's genes are matched to them by orthology.
Only part of this genome's gene assignments is listed here.
Class: Metabolism > Biosynthesis of other secondary metabolites

[Reactions]
  L-Methionine => S-Adenosyl-L-methionine. Orthophosphate + Diphosphate + S-Adenosyl-L-methionine <=> ATP + L-Methionine + H2O (R00177, EC 2.5.1.6). Catalysed by S-adenosylmethionine synthetase: metK (VXM77_10650).
  cis-beta-D-Glucosyl-2-hydroxycinnamate => cis-2-Hydroxycinnamate. cis-beta-D-Glucosyl-2-hydroxycinnamate + H2O <=> cis-2-Hydroxycinnamate + D-Glucose (R04998, EC 3.2.1.21). Catalysed by beta-glucosidase: VXM77_11080.
